Exchange/demand reaction in Streptococcus agalactiae MRI Z1 213
Subsystem of AGORA2 Streptococcus agalactiae MRI Z1 213, a genome-scale metabolic model of Streptococcus agalactiae MRI Z1 213, version 2.01. It holds 477 reactions and 123 genes.

reaction | equation | compartment | EC | gene rule | PMID
DM_atp_c_: Demand for ATP, Cytosolic | ATP + H2O -> ADP + H+ + phosphate | cytosol | - | - | -
dreplication: DNA replication | -> DNA replication | cytosol | - | SAG0161_RS120205 and (WP_001152982.1 or SAG0161_RS122280) and unknown gene and SAG0161_RS118385 and SAG0161_RS124165 and (WP_000246607.1 or SAG0161_RS116710) and (SAG0161_RS112915 or WP_000734869.1 or WP_000196870.1) and (QOR44_RS03030 or SAG0161_RS114245 or gyrB) and (dnaA or SAG0161_RS120920) and SAG0161_RS113930 and SAG0161_RS121335 and SAG0161_RS116475 and unknown gene and SAG0161_RS117430 and (WP_000351874.1 or SAG0161_RS117335) and (WP_000609586.1 or SAG0161_RS115355 or WP_000807042.1) and SAG0161_RS124160 and SAG0161_RS122375 and (SAG0161_RS122945 or SAG0161_RS116130) and SAG0161_RS117215 and SAG0161_RS123325 and (SAG0161_RS117340 or WP_000221690.1) and SAG0161_RS120925 | -
pbiosynthesis: Protein biosynthesis | -> Protein biosynthesis | cytosol | - | SAG0161_RS120305 and SAG0161_RS122330 and SAG0161_RS119175 and SAG0161_RS118480 and SAG0161_RS119155 and SAG0161_RS120730 and SAG0161_RS119200 and SAG0161_RS114885 and (SAG0161_RS119150 or SAG0161_RS122070) and SAG0161_RS119195 and SAG0161_RS119095 and SAG0161_RS116320 and SAG0161_RS119120 and SAG0161_RS117660 and SAG0161_RS124015 and SAG0161_RS123295 and SAG0161_RS119160 and SAG0161_RS115350 and SAG0161_RS114995 and SAG0161_RS119130 and SAG0161_RS112925 and SAG0161_RS119185 and SAG0161_RS121010 and SAG0161_RS119205 and SAG0161_RS114970 and SAG0161_RS122150 and SAG0161_RS122145 and SAG0161_RS113830 and SAG0161_RS118670 and SAG0161_RS115075 and SAG0161_RS121440 and SAG0161_RS119085 and SAG0161_RS119165 and SAG0161_RS114990 and SAG0161_RS124020 and SAG0161_RS114110 and SAG0161_RS114825 and SAG0161_RS119170 and SAG0161_RS115005 and SAG0161_RS115360 and SAG0161_RS119605 and SAG0161_RS115890 and SAG0161_RS123730 and SAG0161_RS116325 and SAG0161_RS119210 and unknown gene and SAG0161_RS122420 and SAG0161_RS119635 and SAG0161_RS123725 and SAG0161_RS120300 and SAG0161_RS119180 and SAG0161_RS123960 and SAG0161_RS123985 and SAG0161_RS114525 and SAG0161_RS119220 and SAG0161_RS119680 and (SAG0161_RS116480 or WP_000163891.1) and SAG0161_RS113500 and SAG0161_RS120715 and SAG0161_RS113680 and SAG0161_RS114835 and SAG0161_RS119190 and SAG0161_RS116315 and SAG0161_RS119145 and SAG0161_RS119135 and SAG0161_RS119100 and SAG0161_RS121430 and SAG0161_RS114600 and SAG0161_RS119140 and SAG0161_RS119215 and SAG0161_RS119125 and SAG0161_RS120140 and SAG0161_RS120865 and SAG0161_RS115000 and SAG0161_RS115070 and SAG0161_RS117505 and unknown gene | -
rtranscription: RNA transcription | -> RNA transcription | cytosol | - | SAG0161_RS120465 and SAG0161_RS120180 and SAG0161_RS120185 and SAG0161_RS120530 and SAG0161_RS120200 and unknown genes and SAG0161_RS118035 and (SAG0161_RS112910 or rpoD) and SAG0161_RS119090 and (WP_000754612.1 or SAG0161_RS118180) and SAG0161_RS121025 and SAG0161_RS121020 | -
Boundary reactions, cytosol, leaves the system: 5-deoxyribose; 5-Methylthio-D-ribose; Hydroquinone; Sodium; Biotin; 5-Deoxyadenosine; teichuronic acid (GlcA + GalNac, 45 repeating unit).
Boundary reactions, cytosol, both ways: 4,5-dihydroxy-2,3-pentanedione; Produced biomass; Peptidoglycan polymer (n-1 subunits); Sulfur.
Boundary reactions, extracellular space, both ways: 1-hydroxy S-ibuprofen; 1-hydroxy S-ibuprofen-glucuronide; 1-OH-midazolam-glucuronide; 1-OH-midazolam; meso-2,6-Diaminoheptanedioate; 2-hydroxy-atorvastatin-acid / ortho-hydroxy-atorvastatin acid; 2-hydroxy-atorvastatin-acyl-glucuronide; 2-hydroxy-atorvastatin-lactone / ortho-hydroxy-atorvastatin lactone; 2-hydroxy-atorvastatin-lactone-glucuronide; 2-hydroxy-S-ibuprofen; 2-hydroxy S-ibuprofen-glucuronide; 2-Hydroxycarbamazepine; 2-Hydroxy Carbamazepine Glucuronide; 2-Hydroxymetronidazole; 2-Hydroxymetronidazole Glucuronide; 3-hydroxy S-ibuprofen; 3-hydroxy S-ibuprofen-glucuronide; 3-methoxy-acetaminophen; 3-Hydroxycarbamazepine; 3-Hydroxy Carbamazepine Glucuronide; 3-Hydroxydesloratadine; 3-Hydroxydesloratadine Glucuronide; 3-Hydroxy N-Desethylamiodarone (3-Hydroxy_MDEA) (M8); 3-Hydroxy N-Desethylamiodarone Glucuronide (3-Hydroxy_MDEA_Glc) (M15); 3-Hydroxymorphinan; 3-Hydroxymorphinan O-Glucuronide; 4-Amino-5-hydroxymethyl-2-methylpyrimidine; 4-Dehydroxytempol; 4-Dehydroxytempol 1-O-Glucuronide; 4-OH-midazolam-glucuronide; 4-Hydroxydiclofenac; 4-Hydroxydiclofenac Glucuronide; 4-Hydroxybenzyl Ketoprofen; 4-Hydroxybenzyl Ketoprofen Glucuronide; 4-Hydroxy Levamisole (M1); 4-Hydroxy Levamisole Glucuronide; 4-Hydroxymethamphetamine; 4-Hydroxymethamphetamine Glucuronide; 4-Hydroxypropanolol; 4-Hydroxypropranolol Glucuronide; 4-Hydroxytriazolam; 4-Hydroxy Triazolam Glucuronide; 4-Hydroxyvoriconazole; 4-Hydroxyvoriconazole Glucuronide; 4-OH-midazolam; 5-Hydroxy-Sulfapyridine; 5-Hydroxy-Sulfapyridine-O-Glucuronide; 5-hydroxy-fluvastatin; 5-hydroxy-fluvastatin-glucuronide; 6-beta-OH-gliclazide; 6-beta-OH-gliclazide-glucuronide; 6-hydroxy-fluvastatin; 6-hydroxy-fluvastatin-glucuronide; 7-Aminoclonazepam; 7-beta-OH-gliclazide; 7-beta-OH-gliclazide-glucuronide; 7-hydroxy-Efavirenz; 7-hydroxy-Efavirenz Glucuronide; 8,14-Dihydroxyefavirenz; 8,14-Dihydroxyefavirenz Glucuronide; 8-hydroxy-Efavirenz; 8-hydroxy-Efavirenz Glucuronide; chenodeoxycholate; N-Hydroxylated Phenacetin; N-Hydroxylated Phenacetin Glucuronide; R-6-Hydroxywarfarin; R-6-Hydroxywarfarin Glucuronate; R-7-Hydroxywarfarin; R-7-Hydroxy Warfarin Glucuronate; R-8-Hydroxywarfarin; R-8-Hydroxywarfarin Glucuronate; S-4-Hydroxywarfarin; S-4-Hydroxywarfarin Glucuronate; S-6-Hydroxywarfarin; S-6-Hydroxywarfarin Glucuronate; Acetate; Acetyl 4-Aminobenzoylglycine; Acetyl 4-Aminobenzoylglycine Glucuronide; Acetaldehyde; N-acetyl-D-glucosamine; acetaminophen/ paracetamol; Acetaminophen Glucuronide; Acetaminophen glucuronide; N-acetylneuraminate; (R)-Acetoin; Adenine; Adenosylcobalamin; L-alanine; L-alanyl-L-aspartate; L-alanyl-L-glutamine; L-alanyl-L-glutamate; L-alanylglycine; L-alanyl-L-histidine; L-alanyl-L-leucine; L-alanyl-L-threonine; 4-Hydroxyalprazolam; 4-Hydroxyalprazolam Glucuronide; Alpha-Hydroxyalprazolam; Alpha-Hydroxyalprazolam Glucuronide; Desmethylalfentanil (AM14); Desmethylalfentanil Glucuronide (AM14 Glucuronide); AM1c (cyclosporine); AM1c-glucuronide (cyclosporine); N-(4-Hydroxyphenyl)Propanamide (AM5); N-(4-Hydroxyphenyl)Propanamide Glucuronide (AM5 Glucuronide); Desmethylnoralfentanil (AM6); Desmethylnoralfentanil Glucuronide (AM6 Glucuronide); Amiodarone; Carboxylamiodarone (M12); Carboxylamiodarone Glucuronide (M19); Amiodarone Glucuronide (M16); 4-Aminobenzoylglycine; 4-Aminobenzoylglycine Glucuronide; Oxidation Product Of M3 M6; Amantadine M6 Glucuronide; 7-Amino Nitrozepam; L-arabinose; Arbutin; L-arginine; Arsenobetaine; L-asparagine; L-aspartate; atorvastatin-acid; atorvastatin-acyl-glucuronide / G2; atorvastatin-ether-glucuronide -G1; atorvastatin-lactone; atorvastatin-lactone-ether-glucuronide / G3; (Bis-(P-Hydroxyphenyl)-Pyridyl-2-Methane; Bis-(P-Hydroxy-Phenyl)-Pyridyl-2-Methane Glucuronide; BILR 355; BILR M10; BILR M12; BILR M14; BILR M15; BILR M16; BILR M7; Bosentan; Bosentan Glucuronide; Biotin; benzoate; Benzoic Acid Glucuronide; calcium(2+); S-carboxy ibuprofen; S-carboxy ibuprofen glucuronide; Carbamazepine; Carbamazepine Glucuronide; Cadmium; CD6168; CD6168 Glucuronide; cellobiose.
Boundary reactions, extracellular space, both ways: L-cysteinylglycine; Chloramphenicol; Chloramphenicol 3-Glucuronide; Choline; Cholate; Choline sulfate; Citrate; Chloride; Celecoxib; Carboxycelecoxib; Carboxycelecoxib Glucuronide; Celecoxib Glucuronide; Clopidogrel Carboxylic Acid; Clopidogrel Acyl-Beta-D-Glucuronide; Carbon dioxide; Co2+; L-Carnitine; cerivastatin-M1; cerivastatin-M23; crotonobetaine; Cu2+; cerivastatin-M1-glucuronide; cerivastatin-M23-glucuronide; L-cysteine; Clonazepam; Deaminated Amiodarone (M5); Deaminated Amiodarone Glucuronide (M14); Diclofenac; Diclofenac Acyl Glucuronide; deoxycholic acid; Di-N-Desethylamiodarone (DDEA); Di-N-Desethylamiodarone Glucuronide Conjugate (DDEA_Glc); Desmethylastemizole; Desmethylastemozole Glucuronide; Gemcitabine; 2,2-Difluorodeoxyuridine; glycochenodeoxycholate; 1,4-Dihydroxy-2-naphthoate; Diacetyl; Digoxin; Digoxin 16-Glucuronide; Deleobuvir; Deleobuvir Glucuronide; 5-O-Desmethyl Donepezil; 6-O-Desmethyldonepezil; Donepezil Metabolite M11; Donepezil Metabolite M12; Donepezil Metabolite M13; Donepezil Metabolite M14; Donepezil Metabolite M9; Etravarine Dihydroxylated (M4, M5, M6); Etravarine Dihydroxylated Glucuronide; Dihydroxyvoriconazole; Dihydroxyvoriconazole Glucuronide; 2-deoxy-D-ribose; Dextrorphan; Dextrorphan O-Glucuronide; Efavirenz; Efavirenz Glucuronide; Eltrombopag; Eltrombopag Glucuronide (M2); Eltrombopag M3 (Glucuronide Conjugate); Eltrombopag M4 (Glucuronide Conjugate); Estradiol c; Estriol c; Estrone cytosol; Ethanol; Ezetimibe; Ezetimibe Glucuronide; Fe2+; Fe3+; Ferrichrome; Folate; Formate; D-Fructose; fluvastatin; fluvstatin-glucuronide; des-isopropyl-dihydro-fluvastatin-tetranor; des-isopropyl-dihydro-fluvastatin-tetranor-glucuronide; D-Galactose; galactitol; D-Glucosamine; gamma-butyrobetaine; glycocholate; glucuronide-conjugate of 3-methoxy-acetaminophen; D-glucose; D-glucuronate; L-glutamine; Galantamine; Galantamine Glucuronide; L-glutamate; Glycine; Glycyl-L-asparagine; Glycyl-L-aspartate; glycine betaine; Glycerol; Glycerol 3-phosphate; Gly-Cys; Glycyl-L-glutamine; Glycyl-L-glutamate; Glycylleucine; Glycyl-L-methionine; Glycylphenylalanine; Glycylproline; Glycyl-L-tyrosine; Gemfibrozil; Gemfibrozil 1-O-Beta-Glucuronide; Gemfibrozil M1 (4-Ring Hydroxylated Metabolite); Gemfibrozil M2 (Benzyl Alcohol Metabolite); Gemfibrozil M3 (Benzoic Acid Metabolite); M3 Glucuronide; M2 Glucuronide; M1 Glucuronide; glucuronide-thiomethyl-acetaminophen conjugate; proton; Water; Hydrogen sulfide; L-histidine; Hesperetin; Hesperetin 3,7-Diglucuronide; Hesperetin 3-O-Glucuronide (Aglycone Of Hesperidin); Hesperetin 3-O-Sulfate; Hesperetin 3-O-Glucuronide 7-Sulfate; Hesperetin 7-O-Glucuronide (Aglycone Of Hesperidin); Hesperetin 7-O-Sulfate; Hesperetin 7-O-Glucuronide 3-Sulfate; ibuprofen-S; ibuprofen acyl glucuronide; L-isoleucine; Indomethacin; Indomethacin Glucuronide; Indinavir; Indanyl Glucuronide M1; Isosorbide 5-Mononitrate; Isosorbide 5-Mononitrate 2-Beta-D-Glucuronide; potassium; Ketoprofen (2-(3-Benzoylphenyl)Propionic Acid); Ketoprofen Glucuronide; D-lactate; L-lactate; Lactose; L-leucine; Losartan-E3174/ losartan-M6; Losartan; Losartan-N1-glucuronide; Losartan-M4 (glucuronide derivative); Losartan-N2-glucuronide / Losartan-M7; L-lysine; Maltose; Maltohexaose.
Boundary reactions, extracellular space, both ways: maltotriose; D-Mannose; Midazolam; Midazolam Glucuronide; Midazolam-Glucuronide; D-Methionine; L-methionine; L-methionyl-L-alanine; L-methionine-R-sulfoxide; L-Methionine Sulfoxide; magnesium; Misonidazole; Misonidazole Glucuronide; Mn2+; D-Mannitol; Menaquinone 7; Menaquinone 8; Morphine; Morphine 3-Glucuronide; Morphine 6-Glucuronide; Metronidazole; Metronidazole Beta-D-Glucuronide; Sodium; Nicotinate; Nitrosochloramphenicol; Ammonium; Nisoldipine (M5); Nisoldipine (M5) Glucuronide; Norverapamil; Norverapamil Glucuronide; Nitrazepam, Benzalin, Neozepam; O2; O-Desmethylepigalantamine; O-Desmethylepigalantamine Glucuronide; O-Desmethylgalantamine; O-Desmethylgalantamine Glucuronide; Etravarine Monohydroxylated (M1, M2, M3); Etravarine Monohydroxylated Glucuronide (M7); P-Hydroxyphenobarbital; Phenobarbital O-Glucuronide; Ornithine; L-phenylalanine; Protoheme; p-hydroxyphenylpropionic acid; 3-(3-Hydroxyphenyl)Propionate Glucuronide; Phenacetin Glucuronide; hydrogenphosphate; (R)-Pantothenate; L-proline; Probenecid; Probenecid Acyl Beta-D-Glucuronide; Prontosil; Prontosil Glucuronide; Propranolol; Propranolol Glucuronide; Paroxetine Mi; Paroxetine Mii; Paroxetine Mii Glucuronide; Paroxetine Mi Glucuronide; Putrescine; pitavastatin; pitavastatin-glucuronide; pullulan (n=1200 repeat units, alpha-1,4 and alph-1,6 bounds); pravastatin; pravastatin glucuronide; Ubiquinone-8; R406; Lactam N-Glucuronide Of R406; R529; Glucuronide R529; Regorafenib; Repaglinide; Repaglinide Acyl-Beta-D-Glucuronide; D-ribose; Riboflavin; SKF 104557 (N-Despropyl Ropinirole); SKF 104557 Carbamyl Glucuronide; SKF 96990; SKF 96990 Glucuronide; Hydroxy Ropinirole; SKF 89124 Glucuronide; rosuvastatin; rosuvastatin-glucuronide; Salicin; Sb-611855 (Intermediate Of M3); Sb_Y (Intermediate Of M4); D-glucitol; SCH 488128; SCH 57871; SCH 57871 Glucuronide; L-serine; Nw 1689 (N-Dealkylated Safinamide); Nw 1689 Acyl Glucuronide; Sulfathiazole; Sulfathiazole Glucuronide; simvastatin-acyl-glucuronide; 2-Sulfamoylacetylphenol; 2-Sulfamoylacetylphenol Glucuronide; simvastatin dihydroxy acid form; SN-38; SN38 glucuronide; sulfate; Spermidine; Sulfinpyrazone; Sulfinpyrazone Glucuronide; Sulfinpyrazone Sulfone; Sulfinpyrazone Sulfone Glucuronide; Sitagliptin; Sitagliptin M3 (Ether Glucuronide Conjugate Of A Hydroxylated Derivative); Sitagliptin M4 (N-Carbomyl Glucuronide Conjugate); Succinate; Sucrose; N-(2-Methyl-3-Chlorophenyl)-Anthranilic Acid; Taurine; taurocholate; taurochenodeoxycholate; Taurodeoxycholic acid; Troglitazone; Troglitazone Glucuronide; Thiamin; L-threonine; thiomethyl-sulphoxide-conjugate-acetaminophen; Tolfenamic Acid; Tolfenamic Acid 1A; Tolfenamic Acid 1B; Tolfenamic Acid 1X; Tolfenamic Acid 2; Tolfenamic Acid 2A; Tolfenamic Acid 3; Tolfenamic Acid 4; N-(2-Hydroxymethyl-3-Chlorophenyl)-Anthranilic Acid; N-(2-Hydroxymethyl-3-Chloro-4-Hydroxyphenyl)-Anthranilic Acid; N-(2-Formyl-3-Chlorophenyl) Anthranilic Acid; N-(2-Methyl-3- Chloro-4-Hydroxyphenyl)-Anthranilic Acid; Tolfenamic Acid M4A; N-(2-Methyl-3-Chloro-5-Hydroxyphenyl)-Anthranilic Acid; Tolfenamic Acid M5A; Tolfenamic Acid M5B; N-(2-Carboxy-3-Chlorophenyl)-Anthranilic Acid; N-(2-Methyl-3-Chloro-4-Metoxyphenyl)-Anthranilic Acid; Telmisartan; Telmisartan Glucuronide; thiomethyl-conjugate-acetaminophen; Tolcapone; Tolcapone N-Acetyl Amino Metabolite; Tolcapone N-Acetyl Amino Glucuronide; Tolcapone Amine Derivative; Tolcapone Amine Glucuronide; Tolcapone 3-Beta-D-Glucuronide; Tempol 1-O-Glucuronide And 4-O-Glucoside.
Boundary reactions, extracellular space, both ways: Tempol 4-O-Glucoside; Tempol 4-O-Glucuronide; Tempol Hydroxylamine; Trehalose; L-tryptophan; thiomethyl-sulphoxide-acetaminophen-glucuronide; L-tyrosine; uracil; Urea; L-valine; Xanthine; Zinc.